Exchange and demand reactions in Coxiella endosymbiont of Amblyomma americanum
Subsystem of KBase model GCF_000815025.1, a genome-scale metabolic model of Coxiella endosymbiont of Amblyomma americanum. It holds 22 reactions.

Boundary reactions, extracellular space, leaves the system: CO2; Cd2+.

Boundary reactions, extracellular space, both ways: Fe2+; Co2+; Zn2+; Mg; Cl-; Mn2+; fe3; D-Glucose; NH3; Na+; Phosphate; Ca2+; K+; O2; H+; H2O; Cu2+; Sulfate.

Boundary reactions, cytosol, leaves the system: S-Adenosyl-4-methylthio-2-oxobutanoate; Biomass.